Valine, leucine and isoleucine biosynthesis in Klebsiella pneumoniae subsp. pneumoniae HS11286
Subsystem of KBase model GCF_000240185.1, a genome-scale metabolic model of Klebsiella pneumoniae subsp. pneumoniae HS11286. It holds 9 reactions and 9 genes.
The model file names no subsystems; reactions are grouped by the subsystem or pathway that their identifiers have in BiGG, VMH, KEGG or MetaCyc, so a group may be only a fragment of its pathway.

- 2-Aceto-2-hydroxybutanoate <-> (R)-3-Hydroxy-3-methyl-2-oxopentanoate in the cytosol. (S)-2-Aceto-2-hydroxybutanoate:NADP+ oxidoreductase (isomerizing) (EC 1.1.1.86, 5.4.99.3), encoded by KPHS_01200. KEGG R05069.
- NADP + 2,3-Dihydroxy-3-methylvalerate <-> NADPH + H+ + (R)-3-Hydroxy-3-methyl-2-oxopentanoate in the cytosol. (R)-2,3-Dihydroxy-3-methylpentanoate:NADP+ oxidoreductase (isomerizing) (EC 1.1.1.86), encoded by KPHS_01200. KEGG R05068.
- Pyruvate + L-Valine <-> L-Alanine + 3-Methyl-2-oxobutanoate in the cytosol. L-Valine:pyruvate aminotransferase (EC 2.6.1.66), encoded by KPHS_50950. KEGG R01215.
- H2O + Acetyl-CoA + 3-Methyl-2-oxobutanoate -> CoA + H+ + 2-Isopropylmalate in the cytosol. acetyl-CoA:3-methyl-2-oxobutanoate C-acetyltransferase (thioester-hydrolysing, carboxymethyl-forming) (EC 2.3.3.13, 4.1.3.12), encoded by KPHS_40910 and KPHS_07950. KEGG R01213.
- 2-Isopropylmalate <-> H2O + 2-Isopropylmaleate in the cytosol. 2-Isopropylmalate hydro-lyase (EC 4.2.1.33), encoded by (KPHS_07920 and KPHS_p201140) or KPHS_07930 or (KPHS_07920 and KPHS_p201140 and KPHS_07930). KEGG R03968.
- 3-Isopropylmalate <-> H2O + 2-Isopropylmaleate in the cytosol. 3-Isopropylmalate hydro-lyase (EC 4.2.1.33), encoded by (KPHS_07920 and KPHS_p201140) or KPHS_07930 or (KPHS_07920 and KPHS_p201140 and KPHS_07930). KEGG R04001.
- NAD + 3-Isopropylmalate <-> NADH + H+ + 2-isopropyl-3-oxosuccinate in the cytosol. 3-Isopropylmalate:NAD+ oxidoreductase (EC 1.1.1.85), encoded by KPHS_07940. KEGG R04426.
- 2,3-Dihydroxy-3-methylvalerate -> H2O + 3MOP in the cytosol. (R)-2,3-Dihydroxy-3-methylpentanoate hydro-lyase (EC 4.2.1.9), encoded by KPHS_01170. KEGG R05070.
- NADP + 2,3-Dihydroxy-isovalerate <-> NADPH + H+ + 2-Oxo-3-hydroxyisovalerate in the cytosol. (R)-2,3-Dihydroxy-3-methylbutanoate:NADP+ oxidoreductase (isomerizing) (EC 1.1.1.86), encoded by KPHS_01200. KEGG R04440.

Genes: KPHS_40910, KPHS_07950, KPHS_01200, KPHS_50950, KPHS_07920, KPHS_p201140, KPHS_07930, KPHS_07940, KPHS_01170